One subsystem of SRR9205666.asm1 (Gibbons-Lab/2021_microbiome_course_data), a genome-scale metabolic model of an organism or community that the file does not name: 9 reactions and 16 genes.
The model file names no subsystems; reactions are grouped by the subsystem or pathway that their identifiers have in BiGG, VMH, KEGG or MetaCyc, so a group may be only a fragment of its pathway.

1. Alanine racemase, EC 5.1.1.1
   L-Alanine <-> D-Alanine  (cytosol)
   Genes: k141_25_46 or k141_71_32

2. L-alanine transaminase, EC 2.6.1.2
   2-Oxoglutarate + L-Alanine <-> L-Glutamate + Pyruvate  (cytosol)
   Genes: k141_18_20 or k141_25_43 or k141_53_40 or k141_97_103

3. Aspartate transaminase, EC 2.6.1.1
   2-Oxoglutarate + L-Aspartate <-> L-Glutamate + Oxaloacetate  (cytosol)
   Genes: k141_18_20 or k141_25_3 or k141_25_43 or k141_26_64 or k141_53_40

4. L-asparaginase, EC 3.5.1.1, 3.5.1.38, 3.5.5.4
   L-Asparagine + H2O -> L-Aspartate + Ammonium  (periplasm)
   Genes: k141_34_45 or k141_97_96

5. L-asparaginase, EC 3.5.1.1, 3.5.1.38, 3.5.5.4
   L-Asparagine + H2O -> L-Aspartate + Ammonium  (cytosol)
   Genes: k141_34_45 or k141_35_34 or k141_60_28 or k141_97_96

6. Asparagine synthase (glutamine-hydrolysing), EC 6.3.5.4
   L-Aspartate + ATP + L-Glutamine + H2O -> AMP + L-Asparagine + L-Glutamate + H+ + Diphosphate  (cytosol)
   Genes: k141_25_186 or k141_60_28

7. Asparagine synthetase, EC 6.3.1.1, 6.3.5.4
   L-Aspartate + ATP + Ammonium -> AMP + L-Asparagine + H+ + Diphosphate  (cytosol)
   Genes: k141_25_186 or k141_34_93 or k141_97_96

8. L-aspartate oxidase, EC 1.4.3.16, 1.4.3.2
   L-Aspartate + H2O + O2 -> Hydrogen peroxide + Ammonium + Oxaloacetate  (cytosol)
   Genes: k141_4_14

9. L-aspartase, EC 4.3.1.1
   L-Aspartate -> Fumarate + Ammonium  (cytosol)
   Genes: k141_25_57

Subsystem: Alanine and Aspartate Metabolism